Folate biosynthesis in Bacteroidales bacterium H5 (metagenomic species pangenome msp_0428)
Subsystem of Gut microbiome atlas model msp_0428, a genome-scale metabolic model of Bacteroidales bacterium H5 (metagenomic species pangenome msp_0428). It holds 15 reactions.
The model file names no subsystems; reactions are grouped by the subsystem or pathway that their identifiers have in BiGG, VMH, KEGG or MetaCyc, so a group may be only a fragment of its pathway.

- H2O + GTP → Formamidopyrimidine nucleoside triphosphate in the cytosol. GTP 7,8-8,9-dihydrolase (EC 3.5.4.16), no gene assigned.
- H2O + Formamidopyrimidine nucleoside triphosphate ⇌ Formate + H+ + 2,5-Diaminopyrimidine nucleoside triphosphate in the cytosol. Formamidopyrimidine nucleoside triphosphate 7,8-8,9-dihydrolase (EC 3.5.4.16), no gene assigned.
- 2,5-Diaminopyrimidine nucleoside triphosphate ⇌ 2,5-Diamino-6-(5'-triphosphoryl-3',4'-trihydroxy-2'-oxopentyl)- amino-4-oxopyrimidine in the cytosol. GTP 7,8-8,9-dihydrolase (EC 3.5.4.16, 6.-.-.-), no gene assigned.
- 2,5-Diamino-6-(5'-triphosphoryl-3',4'-trihydroxy-2'-oxopentyl)- amino-4-oxopyrimidine → H2O + 7,8-Dihydroneopterin 3'-triphosphate in the cytosol. 2-Amino-4-hydroxy-6-(erythro-1,2,3-trihydroxypropyl) (EC 3.5.4.16), no gene assigned.
- 7,8-Dihydroneopterin 3'-triphosphate ⇌ H+ + Triphosphate + 6-Pyruvoyltetrahydropterin in the cytosol. 2-Amino-4-hydroxy-6-(erythro-1,2,3-trihydroxypropyl) (EC 4.2.3.12), no gene assigned.
- 3 H2O + 7,8-Dihydroneopterin 3'-triphosphate → 3 Phosphate + 3 H+ + Dihydroneopterin in the cytosol. 2-Amino-4-hydroxy-6-(erythro-1,2,3-trihydroxypropyl) (EC 3.1.3.1), no gene assigned.
- Dihydroneopterin ⇌ Glycolaldehyde + 6-hydroxymethyl dihydropterin in the cytosol. 2-Amino-4-hydroxy-6-(D-erythro-1,2,3-trihydroxypropyl)-7,8- (EC 4.1.2.25), no gene assigned.
- ABEE + 6-hydroxymethyl dihydropterin → H2O + Dihydropteroate in the cytosol. 2-Amino-4-hydroxy-6-hydroxymethyl-7,8-dihydropteridine:4- (EC 2.5.1.15), no gene assigned.
- ATP + L-Glutamate + Dihydropteroate → ADP + Phosphate + H+ + Dihydrofolate in the cytosol. 7,8-dihydropteroate:L-glutamate ligase (ADP-forming) (EC 6.3.2.12, 6.3.2.17), no gene assigned.
- ATP + 6-hydroxymethyl dihydropterin → AMP + 2-Amino-4-hydroxy-6-hydroxymethyl-7-8-dihydropteridinediphosphate in the cytosol. ATP:2-amino-4-hydroxy-6-hydroxymethyl-7,8-dihydropteridine (EC 2.7.6.3), no gene assigned.
- ABEE + 2-Amino-4-hydroxy-6-hydroxymethyl-7-8-dihydropteridinediphosphate → PPi + Dihydropteroate in the cytosol. 2-Amino-4-hydroxy-6-hydroxymethyl-7,8-dihydropteridine- (EC 2.5.1.15), no gene assigned.
- L-Glutamine + Chorismate → L-Glutamate + ADC in the cytosol. chorismate:L-glutamine aminotransferase (EC 2.6.1.85), no gene assigned.
- ATP + L-Glutamate + Tetrahydrofolate → ADP + Phosphate + H+ + THF-L-glutamate in the cytosol. Tetrahydrofolate:L-glutamate gamma-ligase (ADP-forming) (EC 6.3.2.17), no gene assigned.
- NADH + H+ + Dihydrobiopterin → NAD + Tetrahydrobiopterin in the cytosol. NADH:6,7-dihydropteridine oxidoreductase (EC 1.5.1.34), no gene assigned.
- NADPH + H+ + Dihydrobiopterin → NADP + Tetrahydrobiopterin in the cytosol. NADPH:6,7-dihydropteridine oxidoreductase (EC 1.5.1.34), no gene assigned.